Tyrosine metabolism in Rickettsia amblyommii (strain GAT-30V)
Subsystem of Path2Models BMID000000140648, a genome-scale metabolic model of Rickettsia amblyommii (strain GAT-30V). It holds 5 reactions and 2 genes.
The model assigns no subsystems; reactions are grouped by the KEGG pathway of their KEGG reaction, so a group may be only a fragment of its pathway. Arrows are two-way because the pipeline did not curate directions.

1. Succinate-semialdehyde:NAD+ oxidoreductase (MNXR4909_i), EC 1.2.1.16, 1.2.1.24
   2 H(+) + NADH(2-) + succinate(2-) <-> 4-oxobutanoate + H2O + NAD(+)  (intracellular)
   Genes: MCE_04015

2. Succinate-semialdehyde:NADP+ oxidoreductase (MNXR4910_i), EC 1.2.1.16, 1.2.1.79
   2 H(+) + succinate(2-) + NADPH <-> 4-oxobutanoate + H2O + NADP(+)  (intracellular)
   Genes: MCE_04015

3. L-tyrosine:2-oxoglutarate aminotransferase (MNXR32524_i), EC 2.6.1.1, 2.6.1.5, 2.6.1.57, 2.6.1.9
   2-oxoglutarate + L-tyrosine zwitterion <-> 3-(4-hydroxyphenyl)pyruvate + L-glutamate  (intracellular)
   Genes: MCE_01270

4. L-Tyrosine:oxygen oxidoreductase (deaminating) (MNXR14134_i), EC 1.4.3.2
   H(+) + H2O + dioxygen + L-tyrosine zwitterion <-> H(+) + NH4(+) + 3-(4-hydroxyphenyl)pyruvate + hydrogen peroxide  (intracellular)
   Genes: MCE_01270

5. L-tyrosine:pyruvate aminotransferase (MNXR18726_i), EC 2.6.1.58
   pyruvate + L-tyrosine zwitterion <-> 3-(4-hydroxyphenyl)pyruvate + L-alanine zwitterion  (intracellular)
   Genes: MCE_01270